Phospholipid Biosynthesis CL(14:1(9Z)/15:1(9Z)/15:1(9Z)/16:1(11Z)) (PW760187)

Organism: Escherichia coli
Category: Metabolic

Description
Phospholipids are membrane components in E. coli. The major phospholipids of E. coli are phosphatidylethanolamine, phosphatidylglycerol and cardiolipin. All phospholipids contain sn-glycerol-3-phosphate esterified with fatty acids at the sn-1 and sn-2 positions. The reaction starts from a glycerone phosphate (dihydroxyacetone phosphate) produced in glycolysis. The glycerone phosphate is transformed to a sn-glycerol 3-phosphate (glycerol 3 phosphate) by NADPH driven glycerol-3-phosphate dehydrogenase. Sn-glycerol 3-phosphate is transformed to a 1-acyl-sn-glycerol 3-phosphate(1-oleyl-2-lyso-phosphatidate , 1-palmitoylglycerol 3-phosphate , 1-stearoyl-sn-glycerol 3-phosphate). This can be achieve by a sn-glycerol-3-phosphate 1-0-acyltransferase that interacts either with a long-chain acyl-CoA or with an acyl-[acp]. The 1-acyl-sn-glycerol 3-phosphate is transformed into a 1,2-diacyl-sn-glycerol 3-phosphate through a 1-acylglycerol-3-phosphate O-acyltransferase. This compound is then converted into a CPD-diacylglycerol through a CTP (phosphatidate cytididyltransferase. CPD-diacylglycerol can be transformed either to a L-1-phosphatidylserine or a L-1-phosphatidylglycerol-phosphate through a phosphatidylserine synthase or a phosphatidylglycerophosphate synthase respectively. The L-1-phosphatidylserine transforms into L-1-phosphatidylethanolamine through a phosphatidylserine decarboxylase, o the other hand L-1-phosphatidylglycerol-phosphate gets transformed into a L-1-phosphatidyl-glycerol through a phosphatidylglycerophosphatase. These 2 products combines produce a cardiolipin and a ethanolamine. The L-1 phosphatidyl-glycerol can also interact with cardiolipin synthase resulting in a glycerol and a cardiolipin.

References
PMID 26443744